Glutathione metabolism in Streptobacillus moniliformis DSM 12112
Subsystem of 519441.6 (emmamglass/PATHGENN), a genome-scale metabolic model of Streptobacillus moniliformis DSM 12112. It holds 3 reactions and 3 genes.
The model file names no subsystems; reactions are grouped by the subsystem or pathway that their identifiers have in BiGG, VMH, KEGG or MetaCyc, so a group may be only a fragment of its pathway.
The model names genes by KEGG entries, such as smf:Smon_0516. These are probably homologs, not this organism's own genes.

1. Cytosol Aminopeptidase (rxn31689_c), EC 3.4.11.1, 3.4.11.2, 3.4.11.23
   R-S-Cysteinylglycine + H2O <-> R-S-Alanine + Glycine  (cytosol)
   Genes: smf:Smon_0516 or smf:Smon_1500

2. L-cysteinylglycine dipeptidase (rxn32991_c), EC 3.4.11.1, 3.4.11.2, 3.4.11.23
   Cys-Gly + H2O <-> Glycine + L-Cysteine  (cytosol)
   Genes: smf:Smon_0516 or smf:Smon_1500

3. Glutathione Reductase (Nadph) (rxn32133_c), EC 1.6.4.2, 1.8.1.7
   Oxidized glutathione + NADPH + H+ <-> NADP + 2 GSH  (cytosol)
   Genes: llm:llmg_2331